ethylene biosynthesis V (engineered) in Roseburia hominis
Subsystem of Generated by homology with MetaCyc database (JunGeng/Microbiota-D3), a genome-scale metabolic model of Roseburia hominis. It holds 4 reactions and 7 genes.

1. citrate synthase (CITSYN-RXN), EC 2.3.3.16, 2.3.3.1
   acetyl-CoA + oxaloacetate + H2O => citrate + CoA + H+  (system)
   Genes: WP_014079748.1 or WP_014080823.1

2. 2,3-bisphosphoglycerate-independent phosphoglycerate mutase;2,3-bisphosphoglycerate-dependent phosphoglycerate mutase;cofactor-independent phosphoglycerate mutase (3PGAREARR-RXN), EC 5.4.2.12
   2-phospho-D-glycerate <=> 3-phospho-D-glycerate  (system)
   Genes: WP_014078696.1 or WP_014079201.1

3. enolase;phosphoglycerate enolase;phosphopyruvate hydratase (2PGADEHYDRAT-RXN), EC 4.2.1.11
   2-phospho-D-glycerate <=> phosphoenolpyruvate + H2O  (system)
   Genes: WP_014080388.1 or WP_044024975.1

4. isocitrate dehydrogenase;NADP-dependent isocitrate dehydrogenase;NADP+-dependent isocitrate dehydrogenase (ISOCITDEH-RXN), EC 1.1.1.42
   NADP+ + D-threo-isocitrate <=> 2-oxoglutarate + CO2 + NADPH  (system)
   Genes: WP_014079725.1